Folate biosynthesis in an organism or community that the file does not name
Subsystem of Pseudomonas_E_qingdaonensis_S5_bc5_testmultiplegenomes (TheMEMOLab/SalmonMicrobialGenomeAtlas_SMGA), a genome-scale metabolic model of an organism or community that the file does not name. It holds 11 reactions and 12 genes.
The model file names no subsystems; reactions are grouped by the subsystem or pathway that their identifiers have in BiGG, VMH, KEGG or MetaCyc, so a group may be only a fragment of its pathway.

- H2O + GTP → Formamidopyrimidine nucleoside triphosphate in the cytosol. GTP 8 9 hydrolase (EC 3.5.4.16), encoded by Pseudomonas_E_qingdaonensis_S5_bc5__testmultiplegenomes.RAST.CDS.5146 or Pseudomonas_E_qingdaonensis_S5_bc5__testmultiplegenomes.RAST.CDS.3441.
- H2O + Formamidopyrimidine nucleoside triphosphate ⇌ H+ + Formate + 2,5-Diaminopyrimidine nucleoside triphosphate in the cytosol. formamidopyrimidine nucleoside triphosphate amidohydrolase (EC 3.5.4.16), encoded by Pseudomonas_E_qingdaonensis_S5_bc5__testmultiplegenomes.RAST.CDS.5146 or Pseudomonas_E_qingdaonensis_S5_bc5__testmultiplegenomes.RAST.CDS.3441.
- 2,5-Diaminopyrimidine nucleoside triphosphate ⇌ 2,5-Diamino-6-(5-triphosphoryl-3,4-trihydroxy-2-oxopentyl)- amino-4-oxopyrimidine in the cytosol. 2 5 Diaminopyrimidine nucleoside triphosphate mutase (EC 3.5.4.16), encoded by Pseudomonas_E_qingdaonensis_S5_bc5__testmultiplegenomes.RAST.CDS.5146 or Pseudomonas_E_qingdaonensis_S5_bc5__testmultiplegenomes.RAST.CDS.3441.
- 2,5-Diamino-6-(5-triphosphoryl-3,4-trihydroxy-2-oxopentyl)- amino-4-oxopyrimidine → H2O + 2-Amino-4-hydroxy-6-(erythro-1,2,3-trihydroxypropyl)dihydropteridine triphosphate in the cytosol. 2 Amino 4 hydroxy 6 erythro 1 2 3 trihydroxypropyl dihydropteridine triphosphate hydrolase (EC 3.5.4.16), encoded by Pseudomonas_E_qingdaonensis_S5_bc5__testmultiplegenomes.RAST.CDS.4052 or Pseudomonas_E_qingdaonensis_S5_bc5__testmultiplegenomes.RAST.CDS.5146 or Pseudomonas_E_qingdaonensis_S5_bc5__testmultiplegenomes.RAST.CDS.3441.
- L-Glutamine + Chorismate ⇌ L-Glutamate + 4-amino-4-deoxychorismate in the cytosol. chorismate L glutamine aminotransferase (EC 2.6.1.85), encoded by Pseudomonas_E_qingdaonensis_S5_bc5__testmultiplegenomes.RAST.CDS.4593 or (Pseudomonas_E_qingdaonensis_S5_bc5__testmultiplegenomes.RAST.CDS.1258 or Pseudomonas_E_qingdaonensis_S5_bc5__testmultiplegenomes.RAST.CDS.1259).
- 4-amino-4-deoxychorismate → H+ + Pyruvate + 4-Aminobenzoate in the cytosol. 4 amino 4 deoxychorismate pyruvate lyase (EC 4.1.3.38), encoded by Pseudomonas_E_qingdaonensis_S5_bc5__testmultiplegenomes.RAST.CDS.3334.
- 4-Aminobenzoate + 6-hydroxymethyl dihydropterin ⇌ H2O + Dihydropteroate in the cytosol. 2 amino 4 hydroxy 6 hydroxymethyl 7 8 dihydropteridine 4 aminobenzoate 2 amino 4 hydroxydihydropteridine 6 methenyltransferase (EC 2.5.1.15), encoded by Pseudomonas_E_qingdaonensis_S5_bc5__testmultiplegenomes.RAST.CDS.4275 or (Pseudomonas_E_qingdaonensis_S5_bc5__testmultiplegenomes.RAST.CDS.4248 or Pseudomonas_E_qingdaonensis_S5_bc5__testmultiplegenomes.RAST.CDS.4627).
- ATP + L-Glutamate + Dihydropteroate → H+ + ADP + Phosphate + 7,8-Dihydrofolate in the cytosol. 7 8 dihydropteroate L glutamate ligase ADP forming (EC 6.3.2.12, 6.3.2.17), encoded by Pseudomonas_E_qingdaonensis_S5_bc5__testmultiplegenomes.RAST.CDS.3292 and Pseudomonas_E_qingdaonensis_S5_bc5__testmultiplegenomes.RAST.CDS.3292.
- 4-Aminobenzoate + 6-hydroxymethyl-dihydropterin pyrophosphate → H+ + Diphosphate + Dihydropteroate in the cytosol. 2 amino 4 hydroxy 6 hydroxymethyl 7 8 dihydropteridine diphosphate 4 aminobenzoate 2 amino 4 hydroxydihydropteridine 6 methenyltransferase (EC 2.5.1.15), encoded by Pseudomonas_E_qingdaonensis_S5_bc5__testmultiplegenomes.RAST.CDS.4275 or (Pseudomonas_E_qingdaonensis_S5_bc5__testmultiplegenomes.RAST.CDS.4627 or Pseudomonas_E_qingdaonensis_S5_bc5__testmultiplegenomes.RAST.CDS.4248).
- Dihydroneopterin ⇌ Glycolaldehyde + 6-hydroxymethyl dihydropterin in the cytosol. 2 amino 4 hydroxy 6 D erythro 1 2 3 trihydroxypropyl 7 8 dihydropteridine glycolaldehyde lyase (EC 4.1.2.25), encoded by Pseudomonas_E_qingdaonensis_S5_bc5__testmultiplegenomes.RAST.CDS.4628.
- ATP + 6-hydroxymethyl dihydropterin → H+ + AMP + 6-hydroxymethyl-dihydropterin pyrophosphate in the cytosol. ATP 2 amino 4 hydroxy 6 hydroxymethyl 7 8 dihydropteridine 6 pyrophosphotransferase (EC 2.7.6.3), encoded by Pseudomonas_E_qingdaonensis_S5_bc5__testmultiplegenomes.RAST.CDS.4627 or Pseudomonas_E_qingdaonensis_S5_bc5__testmultiplegenomes.RAST.CDS.4248.

Genes: Pseudomonas_E_qingdaonensis_S5_bc5__testmultiplegenomes.RAST.CDS.5146, Pseudomonas_E_qingdaonensis_S5_bc5__testmultiplegenomes.RAST.CDS.3441, Pseudomonas_E_qingdaonensis_S5_bc5__testmultiplegenomes.RAST.CDS.4593, Pseudomonas_E_qingdaonensis_S5_bc5__testmultiplegenomes.RAST.CDS.1258, Pseudomonas_E_qingdaonensis_S5_bc5__testmultiplegenomes.RAST.CDS.1259, Pseudomonas_E_qingdaonensis_S5_bc5__testmultiplegenomes.RAST.CDS.3292, Pseudomonas_E_qingdaonensis_S5_bc5__testmultiplegenomes.RAST.CDS.4275, Pseudomonas_E_qingdaonensis_S5_bc5__testmultiplegenomes.RAST.CDS.4248, Pseudomonas_E_qingdaonensis_S5_bc5__testmultiplegenomes.RAST.CDS.4627, Pseudomonas_E_qingdaonensis_S5_bc5__testmultiplegenomes.RAST.CDS.4628, Pseudomonas_E_qingdaonensis_S5_bc5__testmultiplegenomes.RAST.CDS.4052, Pseudomonas_E_qingdaonensis_S5_bc5__testmultiplegenomes.RAST.CDS.3334